Fructose and mannose metabolism in Coxiella burnetii RSA 493
Subsystem of KBase model GCF_000007765.1, a genome-scale metabolic model of Coxiella burnetii RSA 493. It holds 5 reactions and 5 genes.
The model file names no subsystems; reactions are grouped by the subsystem or pathway that their identifiers have in BiGG, VMH, KEGG or MetaCyc, so a group may be only a fragment of its pathway.

1. D-Fructose 1-phosphate D-glyceraldehyde-3-phosphate-lyase, EC 4.1.2.13
   D-fructose-1-phosphate <=> Glycerone-phosphate + D-Glyceraldehyde  (cytosol)
   Genes: fbaA

2. GDP-L-fucose:NADP+ 4-oxidoreductase (3,5-epimerizing), EC 1.1.1.271
   NADP + GDP-L-fucose <=> NADPH + H+ + GDP-4-dehydro-D-rhamnose  (cytosol)
   Genes: wcaG

3. D-Mannose 6-phosphate 1,6-phosphomutase, EC 5.4.2.8
   D-mannose-6-phosphate <=> D-Mannose1-phosphate  (cytosol)
   Genes: CBU_0294

4. GDP:D-mannose-1-phosphate guanylyltransferase, EC 2.7.7.22
   GDP + D-Mannose1-phosphate <=> Phosphate + GDP-mannose  (cytosol)
   Genes: rfbA

5. GDP-mannose 4,6-hydro-lyase (GDP-4-dehydro-6-deoxy-D-mannose-forming), EC 4.2.1.47
   GDP-mannose => H2O + GDP-4-dehydro-D-rhamnose  (cytosol)
   Genes: gmd

Genes: gmd, fbaA, rfbA, wcaG, CBU_0294